One subsystem of mbry_add_from_modelseed_3_2 (xinlia/BuildGEM), a genome-scale metabolic model of Methylocystis bryophila: 7 reactions.
The model file names no subsystems; reactions are grouped by the subsystem or pathway that their identifiers have in BiGG, VMH, KEGG or MetaCyc, so a group may be only a fragment of its pathway.

1. reduced ferredoxin:acetylene oxidoreductase (ATP-hydrolysing), EC 1.18.6.1
   Ethyne + H2O + ATP + H+ + Reducedferredoxin -> Ethylene + ADP + Phosphate + Oxidizedferredoxin  (cytosol)

2. trans-3-Chloro-2-propene-1-ol:NAD+ oxidoreductase, EC 1.1.1.1
   trans-3-Chloro-2-propene-1-ol + NAD -> 3-Chloroallyl aldehyde + NADH + H+  (cytosol)

3. rxn03552, EC 1.2.1.3
   H2O + 3-Chloroallyl aldehyde -> trans-3-Chloroacrylic acid + 3 H+  (cytosol)

4. cis-3-Chloro-2-propene-1-ol:NAD+ oxidoreductase, EC 1.1.1.1
   cis-3-Chloro-2-propene-1-ol + NAD -> cis-3-Chloroallyl aldehyde + NADH + H+  (cytosol)

5. rxn06890, EC 1.2.1.3
   H2O + cis-3-Chloroallyl aldehyde -> cis-3-Chloroacrylic acid + 3 H+  (cytosol)

6. 2-chloroethanol:cytochrome c oxidoreductase, EC 1.1.2.7
   2-Chloroethanol + 2 Cytochrome cL -> 2-Chloroethanal + 2 Ferrocytochrome cL  (cytosol)

7. Chloroacetaldehyde:NAD+ oxidoreductase, EC 1.2.1.-, 1.2.1.3
   H2O + NAD + 2-Chloroethanal -> NADH + 2 H+ + Chloroacetic acid  (cytosol)

Subsystem: Chloroalkane and chloroalkene degradation